MegaModel for ASV01125;seqs=10675;samples=14 from 1 members (ModelSEED/MicrobiomeNotebooks): Terpenoid backbone biosynthesis
Organism: an organism or community that the file does not name
6 reactions and 3 genes.
The model file names no subsystems; reactions are grouped by the subsystem or pathway that their identifiers have in BiGG, VMH, KEGG or MetaCyc, so a group may be only a fragment of its pathway.

1. 4-hydroxy-3-methylbut-2-enyl diphosphate reductase (NADP), reversible (DMPPS2r), EC 1.17.1.2
   1-hydroxy-2-methyl-2-(E)-butenyl 4-diphosphate + H+ + NADPH <-> Dimethylallyl diphosphate + H2O + NADP+  (cytosol)
   Genes: CKV72_RS05435

2. 1-deoxy-D-xylulose reductoisomerase, reversible (DXPRIr), EC 1.1.1.267
   1-deoxy-D-xylulose 5-phosphate + H+ + NADPH <-> 2-C-methyl-D-erythritol 4-phosphate + NADP+  (cytosol)
   Genes: CKV72_RS05200

3. isopentenyl-diphosphateNAD(P)+ oxidoreductase (IPDPS2), EC 1.17.1.2
   1-hydroxy-2-methyl-2-(E)-butenyl 4-diphosphate + H+ + NADPH -> H2O + Isopentenyl diphosphate + NADP+  (cytosol)
   Genes: CKV72_RS05435

4. geranylgeranyltranstransferase (GGTT), EC 2.5.1.81
   2-trans,6-trans,10-trans-geranylgeranyl diphosphate(3-) + Isopentenyl diphosphate -> all-trans-Pentaprenyl diphosphate + Diphosphate  (cytosol)
   Genes: CKV72_RS04055

5. trans-pentaprenyltranstransferase (PPTT), EC 2.5.1.90
   Isopentenyl diphosphate + all-trans-Pentaprenyl diphosphate -> all-trans-Hexaprenyl diphosphate + Diphosphate  (cytosol)
   Genes: CKV72_RS04055

6. all-trans-Heptaprenyltransferase (HETT), EC 2.5.1.90
   all-trans-Heptaprenyl diphosphate + Isopentenyl diphosphate -> all-trans-Octaprenyl diphosphate + Diphosphate  (cytosol)